A KEGG organism pathway
Organism: Buteo buteo (common buzzard) (Eukaryotes > Animals > Birds > Accipitriformes)
The steps and any description are KEGG's general ones. This genome's genes are matched to them by orthology.
Only part of this genome's gene assignments is listed here. (part 3 of 11)

Reaction sequence 20:
(5) 20alpha,22beta-Dihydroxycholesterol <=> Pregnenolone. 20alpha,22beta-Dihydroxycholesterol + Oxygen + 2 Reduced adrenal ferredoxin + 2 H+ <=> 4-Methylpentanal + Pregnenolone + 2 H2O + 2 Oxidized adrenal ferredoxin (R03933, EC 1.14.15.6). Catalysed by cholesterol monooxygenase (side-chain-cleaving): CYP11A1.
(6) Pregnenolone <=> Progesterone. Pregnenolone + NAD+ <=> Progesterone + NADH + H+ (R02216, EC 1.1.1.145, 5.3.3.1). Catalysed by 3beta-hydroxy-Delta5-steroid dehydrogenase / steroid Delta-isomerase: 142034072.

Reaction sequence 21 (genes listed for only part of it):
(1) 4-Hydroxybenzoate + all-trans-Polyprenyl diphosphate <=> 4-Hydroxy-3-polyprenylbenzoate. all-trans-Polyprenyl diphosphate + 4-Hydroxybenzoate <=> 4-Hydroxy-3-polyprenylbenzoate + Diphosphate (R05000, EC 2.5.1.39). Catalysed by 4-hydroxybenzoate polyprenyltransferase: COQ2 (142034010).
(2) 4-Hydroxy-3-polyprenylbenzoate <=> 3,4-Dihydroxy-5-polyprenylbenzoate. Reaction R08770.
(3) 3,4-Dihydroxy-5-polyprenylbenzoate <=> 3-Methoxy-4-hydroxy-5-polyprenylbenzoate. 3,4-Dihydroxy-5-polyprenylbenzoate + S-Adenosyl-L-methionine <=> 3-Methoxy-4-hydroxy-5-polyprenylbenzoate + S-Adenosyl-L-homocysteine (R08771, EC 2.1.1.114). Catalysed by polyprenyldihydroxybenzoate methyltransferase / 3-demethylubiquinol 3-O-methyltransferase: COQ3 (142039764).
(4) 3-Methoxy-4-hydroxy-5-polyprenylbenzoate <=> 2-Polyprenyl-6-methoxyphenol. 3-Methoxy-4-hydroxy-5-polyprenylbenzoate <=> 2-Polyprenyl-6-methoxyphenol + CO2 (R08772, EC 4.1.1.130). Catalysed by 4-hydroxy-3-methoxy-5-polyprenylbenzoate decarboxylase: COQ4 (142043825).
(5) 2-Polyprenyl-6-methoxyphenol <=> 2-Methoxy-6-all-trans-polyprenyl-1,4-benzoquinol. Reaction R13426.
(6) 2-Methoxy-6-all-trans-polyprenyl-1,4-benzoquinol <=> 5-Methoxy-2-methyl-3-(all-trans-polyprenyl)benzene-1,4-diol. S-Adenosyl-L-methionine + 2-Methoxy-6-all-trans-polyprenyl-1,4-benzoquinol <=> S-Adenosyl-L-homocysteine + 5-Methoxy-2-methyl-3-(all-trans-polyprenyl)benzene-1,4-diol (R09737, EC 2.1.1.201). Catalysed by 2-methoxy-6-polyprenyl-1,4-benzoquinol methylase: COQ5 (142037377).
(7) 5-Methoxy-2-methyl-3-(all-trans-polyprenyl)benzene-1,4-diol => 2-Polyprenyl-3-methyl-6-methoxy-1,4-benzoquinone. Reaction R13456.
(8) 2-Polyprenyl-3-methyl-6-methoxy-1,4-benzoquinone <=> 2-Polyprenyl-3-methyl-5-hydroxy-6-methoxy-1,4-benzoquinone. 2-Polyprenyl-3-methyl-6-methoxy-1,4-benzoquinone + NADH + Oxygen <=> 2-Polyprenyl-3-methyl-5-hydroxy-6-methoxy-1,4-benzoquinone + NAD+ + H2O (R13408, EC 1.14.13.253). Catalysed by 3-demethoxyubiquinone 3-hydroxylase (NADH): COQ7 (142045108).
(9) 2-Polyprenyl-3-methyl-5-hydroxy-6-methoxy-1,4-benzoquinone <=> Ubiquinone. 2-Polyprenyl-3-methyl-5-hydroxy-6-methoxy-1,4-benzoquinone + S-Adenosyl-L-methionine <=> Ubiquinone + S-Adenosyl-L-homocysteine (R08781, EC 2.1.1.64). Catalysed by polyprenyldihydroxybenzoate methyltransferase / 3-demethylubiquinol 3-O-methyltransferase: COQ3.

Reaction sequence 22:
(1) L-Tyrosine <=> 3-(4-Hydroxyphenyl)pyruvate. L-Tyrosine + 2-Oxoglutarate <=> 3-(4-Hydroxyphenyl)pyruvate + L-Glutamate (R00734, EC 2.6.1.1, 2.6.1.5). Catalysed by tyrosine aminotransferase: TAT (142036502); aspartate aminotransferase, cytoplasmic: GOT1 (142030270); aspartate aminotransferase, mitochondrial: GOT2 (142036805). Alternatively: L-Tyrosine + H2O + Oxygen <=> 3-(4-Hydroxyphenyl)pyruvate + Ammonia + Hydrogen peroxide (R00729, EC 1.4.3.2). Catalysed by L-amino-acid oxidase: IL4I1 (142026225).
(2) 3-(4-Hydroxyphenyl)pyruvate <=> Homogentisate. 3-(4-Hydroxyphenyl)pyruvate + Oxygen <=> Homogentisate + CO2 (R02521, EC 1.13.11.27). Catalysed by 4-hydroxyphenylpyruvate dioxygenase: HPD (142037191).
(3) Homogentisate <=> 4-Maleylacetoacetate. Homogentisate + Oxygen <=> 4-Maleylacetoacetate (R02519, EC 1.13.11.5). Catalysed by homogentisate 1,2-dioxygenase: HGD (142034067).
(4) 4-Maleylacetoacetate <=> 4-Fumarylacetoacetate (R03181, EC 5.2.1.2). Catalysed by maleylacetoacetate isomerase: GSTZ1 (142032041).
(5) 4-Fumarylacetoacetate <=> Acetoacetate + Fumarate. Acetoacetate + Fumarate <=> 4-Fumarylacetoacetate + H2O (R01364, EC 3.7.1.2). Catalysed by fumarylacetoacetase: FAH (142038504).

Reaction sequence 23:
(1) GTP <=> Formamidopyrimidine nucleoside triphosphate. GTP + H2O <=> Formamidopyrimidine nucleoside triphosphate (R00428, EC 3.5.4.16). Catalysed by GTP cyclohydrolase IA: GCH1 (142031810).
(2) Formamidopyrimidine nucleoside triphosphate <=> 2,5-Diaminopyrimidine nucleoside triphosphate. Formamidopyrimidine nucleoside triphosphate + H2O <=> 2,5-Diaminopyrimidine nucleoside triphosphate + Formate (R05046, EC 3.5.4.16). Catalysed by GTP cyclohydrolase IA: GCH1.
(3) 2,5-Diaminopyrimidine nucleoside triphosphate <=> 2,5-Diamino-6-(5'-triphosphoryl-3',4'-trihydroxy-2'-oxopentyl)-amino-4-oxopyrimidine (R05048, EC 3.5.4.16). Catalysed by GTP cyclohydrolase IA: GCH1.
(4) 2,5-Diamino-6-(5'-triphosphoryl-3',4'-trihydroxy-2'-oxopentyl)-amino-4-oxopyrimidine <=> 7,8-Dihydroneopterin 3'-triphosphate. 7,8-Dihydroneopterin 3'-triphosphate + H2O <=> 2,5-Diamino-6-(5'-triphosphoryl-3',4'-trihydroxy-2'-oxopentyl)-amino-4-oxopyrimidine (R04639, EC 3.5.4.16). Catalysed by GTP cyclohydrolase IA: GCH1.
(5) 7,8-Dihydroneopterin 3'-triphosphate <=> 6-Pyruvoyltetrahydropterin. 7,8-Dihydroneopterin 3'-triphosphate <=> 6-Pyruvoyltetrahydropterin + Triphosphate (R04286, EC 4.2.3.12). Catalysed by 6-pyruvoyltetrahydropterin/6-carboxytetrahydropterin synthase: PTS (142034236).
(6) 6-Pyruvoyltetrahydropterin <=> Tetrahydrobiopterin. Tetrahydrobiopterin + 2 NADP+ <=> 6-Pyruvoyltetrahydropterin + 2 NADPH + 2 H+ (R08208, EC 1.1.1.153). Catalysed by sepiapterin reductase: SPR (142036797).

Reaction sequence 24 (genes listed for only part of it):
(1) L-Tryptophan <=> L-Formylkynurenine. L-Tryptophan + Oxygen <=> L-Formylkynurenine (R00678, EC 1.13.11.11, 1.13.11.52). Catalysed by tryptophan 2,3-dioxygenase: TDO2 (142030392); indoleamine 2,3-dioxygenase: 142038220.
(2) L-Formylkynurenine <=> L-Kynurenine. Reaction R01959.
(3) L-Kynurenine <=> 3-Hydroxy-L-kynurenine. Reaction R01960.
(4) 3-Hydroxy-L-kynurenine <=> 3-Hydroxyanthranilate. 3-Hydroxy-L-kynurenine + H2O <=> 3-Hydroxyanthranilate + L-Alanine (R02668, EC 3.7.1.3). Catalysed by kynureninase: KYNU (142031682).
(5) 3-Hydroxyanthranilate <=> 2-Amino-3-carboxymuconate semialdehyde. 3-Hydroxyanthranilate + Oxygen <=> 2-Amino-3-carboxymuconate semialdehyde (R02665, EC 1.13.11.6). Catalysed by 3-hydroxyanthranilate 3,4-dioxygenase: HAAO (142037579).
(6) 2-Amino-3-carboxymuconate semialdehyde <=> Quinolinate. Quinolinate + H2O <=> 2-Amino-3-carboxymuconate semialdehyde (R04293). Non-enzymatic.
(7) Quinolinate <=> Nicotinate D-ribonucleotide. Nicotinate D-ribonucleotide + Diphosphate + CO2 <=> Quinolinate + 5-Phospho-alpha-D-ribose 1-diphosphate (R03348, EC 2.4.2.19). Catalysed by nicotinate-nucleotide pyrophosphorylase (carboxylating): QPRT (142026083).
(8) Nicotinate D-ribonucleotide <=> Deamino-NAD+. ATP + Nicotinate D-ribonucleotide <=> Diphosphate + Deamino-NAD+ (R03005, EC 2.7.7.1, 2.7.7.18). Catalysed by nicotinamide mononucleotide adenylyltransferase: NMNAT1 (142030880), NMNAT3 (142032799), NMNAT2 (142035449).
(9) Deamino-NAD+ <=> NAD+. ATP + Deamino-NAD+ + L-Glutamine + H2O <=> AMP + Diphosphate + NAD+ + L-Glutamate (R00257, EC 6.3.5.1). Catalysed by NAD+ synthase (glutamine-hydrolysing): NADSYN1 (142040392).

Reaction sequence 25:
(1) Ammonia <=> Carbamoyl phosphate. 2 ATP + Ammonia + CO2 + H2O <=> 2 ADP + Orthophosphate + Carbamoyl phosphate (R00149, EC 6.3.4.16). Catalysed by carbamoyl-phosphate synthase (ammonia): CPS1 (142031071).
(2) Carbamoyl phosphate + L-Ornithine <=> L-Citrulline. Carbamoyl phosphate + L-Ornithine <=> Orthophosphate + L-Citrulline (R01398, EC 2.1.3.3). Catalysed by ornithine carbamoyltransferase: OTC (142033989).
(3) L-Citrulline + L-Aspartate <=> N-(L-Arginino)succinate. ATP + L-Citrulline + L-Aspartate <=> AMP + Diphosphate + N-(L-Arginino)succinate (R01954, EC 6.3.4.5). Catalysed by argininosuccinate synthase: ASS1 (142043524).
(4) N-(L-Arginino)succinate <=> L-Arginine + Fumarate. N-(L-Arginino)succinate <=> Fumarate + L-Arginine (R01086, EC 4.3.2.1). Catalysed by argininosuccinate lyase: ASL (142033040), 142033262.
(5) L-Arginine <=> L-Ornithine + Urea. L-Arginine + H2O <=> L-Ornithine + Urea (R00551, EC 3.5.3.1). Catalysed by arginase: ARG2 (142032171).

Reaction sequence 26:
(1) UMP <=> UDP. ATP + UMP <=> ADP + UDP (R00158, EC 2.7.4.14). Catalysed by UMP-CMP kinase: CMPK1 (142035197).
(2) UDP <=> UTP. ATP + UDP <=> ADP + UTP (R00156, EC 2.7.4.6). Catalysed by nucleoside-diphosphate kinase: NME4, NME3, NME6, NME7, 142038730, 142038731; adenylate/nucleoside-diphosphate kinase: AK9.
(3) UTP <=> CTP. ATP + UTP + Ammonia <=> ADP + Orthophosphate + CTP (R00571, EC 6.3.4.2). Catalysed by CTP synthase: CTPS1 (142040207), CTPS2 (142044603). Alternatively: ATP + UTP + L-Glutamine + H2O <=> ADP + Orthophosphate + CTP + L-Glutamate (R00573, EC 6.3.4.2). Catalysed by CTP synthase: CTPS1, CTPS2.
(4) CTP <=> CDP. ATP + CDP <=> ADP + CTP (R00570, EC 2.7.4.6). Catalysed by nucleoside-diphosphate kinase: NME4, NME3, NME6, NME7, 142038730, 142038731; adenylate/nucleoside-diphosphate kinase: AK9.

Reaction sequence 27 (genes listed for only part of it):
(1) L-Tryptophan <=> L-Formylkynurenine. Reaction R00678 (TDO2, 142038220), as in step 1 of reaction sequence 24.
(2) L-Formylkynurenine <=> L-Kynurenine. Reaction R01959.
(3) L-Kynurenine <=> 3-Hydroxy-L-kynurenine. Reaction R01960.
(4) 3-Hydroxy-L-kynurenine <=> 3-Hydroxyanthranilate. Reaction R02668 (KYNU), as in step 4 of reaction sequence 24.
(5) 3-Hydroxyanthranilate <=> 2-Amino-3-carboxymuconate semialdehyde. Reaction R02665 (HAAO), as in step 5 of reaction sequence 24.
(6) 2-Amino-3-carboxymuconate semialdehyde <=> 2-Aminomuconate semialdehyde. 2-Amino-3-carboxymuconate semialdehyde <=> 2-Aminomuconate semialdehyde + CO2 (R04323, EC 4.1.1.45). Catalysed by aminocarboxymuconate-semialdehyde decarboxylase: ACMSD (142031679).
(7) 2-Aminomuconate semialdehyde <=> 2-Aminomuconate. 2-Aminomuconate semialdehyde + NAD+ + H2O <=> 2-Aminomuconate + H+ + NADH (R03889, EC 1.2.1.32). Catalysed by aminomuconate-semialdehyde dehydrogenase: ALDH8A1 (142034447).

Reaction sequence 28:
(1) L-Tyrosine <=> 3,4-Dihydroxy-L-phenylalanine. L-Tyrosine + Oxygen <=> 3,4-Dihydroxy-L-phenylalanine + H2O (R00731, EC 1.14.18.1). Catalysed by tyrosinase: TYR (142041536). Alternatively: Tetrahydrobiopterin + L-Tyrosine + Oxygen <=> 3,4-Dihydroxy-L-phenylalanine + Dihydrobiopterin + H2O (R01815, EC 1.14.16.2). Catalysed by tyrosine 3-monooxygenase: TH (142039923), 142042193.
(2) 3,4-Dihydroxy-L-phenylalanine <=> Dopamine. 3,4-Dihydroxy-L-phenylalanine <=> Dopamine + CO2 (R02080, EC 4.1.1.28). Catalysed by aromatic-L-amino-acid/L-tryptophan decarboxylase: DDC (142028829).
(3) Dopamine <=> L-Noradrenaline. Dopamine + 2 Ascorbate + Oxygen <=> L-Noradrenaline + 2 Monodehydroascorbate + H2O (R02535, EC 1.14.17.1). Catalysed by dopamine beta-monooxygenase: DBH (142043660).
(4) L-Noradrenaline <=> L-Adrenaline. S-Adenosyl-L-methionine + L-Noradrenaline <=> S-Adenosyl-L-homocysteine + L-Adrenaline (R02533, EC 2.1.1.28). Catalysed by phenylethanolamine N-methyltransferase: PNMT (142034748).

Reaction sequence 29:
(1) Pantothenate <=> D-4'-Phosphopantothenate. ATP + Pantothenate <=> ADP + D-4'-Phosphopantothenate (R03018, EC 2.7.1.33). Catalysed by type II pantothenate kinase: PANK1 (142030224), PANK2 (142039824), PANK3 (142044115).
(2) D-4'-Phosphopantothenate <=> (R)-4'-Phosphopantothenoyl-L-cysteine. ATP + D-4'-Phosphopantothenate + L-Cysteine <=> AMP + Diphosphate + (R)-4'-Phosphopantothenoyl-L-cysteine (R04230, EC 6.3.2.51). Catalysed by phosphopantothenate---cysteine ligase (ATP): PPCS (142031004).
(3) (R)-4'-Phosphopantothenoyl-L-cysteine <=> Pantetheine 4'-phosphate. (R)-4'-Phosphopantothenoyl-L-cysteine <=> Pantetheine 4'-phosphate + CO2 (R03269, EC 4.1.1.36). Catalysed by phosphopantothenoylcysteine decarboxylase: PPCDC (142039217).
(4) Pantetheine 4'-phosphate <=> Dephospho-CoA. ATP + Pantetheine 4'-phosphate <=> Diphosphate + Dephospho-CoA (R03035, EC 2.7.7.3). Catalysed by phosphopantetheine adenylyltransferase / dephospho-CoA kinase: COASY (142034806).
(5) Dephospho-CoA <=> CoA. ATP + Dephospho-CoA <=> ADP + CoA (R00130, EC 2.7.1.24). Catalysed by phosphopantetheine adenylyltransferase / dephospho-CoA kinase: COASY.

Reaction sequence 30:
(1) Palmitoyl-CoA <=> 3-Dehydrosphinganine. Palmitoyl-CoA + L-Serine <=> 3-Dehydrosphinganine + CoA + CO2 (R01281, EC 2.3.1.50). Catalysed by serine palmitoyltransferase: SPTLC1 (142027196), SPTLC2 (142032031), SPTLC3 (142034942).
(2) 3-Dehydrosphinganine <=> Sphinganine. Sphinganine + NADP+ <=> 3-Dehydrosphinganine + NADPH + H+ (R02978, EC 1.1.1.102). Catalysed by 3-dehydrosphinganine reductase: KDSR (142042294).
(3) Sphinganine <=> Dihydroceramide. Acyl-CoA + Sphinganine <=> CoA + Dihydroceramide (R06517, EC 2.3.1.291, 2.3.1.297, 2.3.1.298, 2.3.1.299). Catalysed by sphingoid base N-stearoyltransferase: CERS1 (142035643); sphingoid base N-palmitoyltransferase: CERS6 (142031306), CERS5 (142041007); very-long-chain ceramide synthase: 142035818, CERS2 (142036944); very-long-chain ceramide synthase / ultra-long-chain ceramide synthase: CERS3 (142038972).
(4) Dihydroceramide <=> N-Acylsphingosine. Dihydroceramide + 2 Ferrocytochrome b5 + Oxygen + 2 H+ <=> N-Acylsphingosine + 2 Ferricytochrome b5 + 2 H2O (R06519, EC 1.14.19.17). Catalysed by sphingolipid 4-desaturase/C4-monooxygenase: DEGS2 (142031944), DEGS1 (142037887).
(5) N-Acylsphingosine <=> Sphingosine. N-Acylsphingosine + H2O <=> Fatty acid + Sphingosine (R01494, EC 3.5.1.23). Catalysed by alkaline ceramidase: ACER2 (142026555), ACER1 (142035401); acid ceramidase: ASAH1 (142030760); neutral ceramidase: 142030606.

Reaction sequence 31:
(1) (Glc)3 (GlcNAc)2 (Man)9 (Asn)1 <=> (Glc)2 (GlcNAc)2 (Man)9 (Asn)1. H2O + G00009 <=> beta-D-Glucose + G00171 (R05979, EC 3.2.1.106). Catalysed by mannosyl-oligosaccharide glucosidase: MOGS (142034122).
(2) (Glc)2 (GlcNAc)2 (Man)9 (Asn)1 <=> (Glc)1 (GlcNAc)2 (Man)9 (Asn)1. H2O + G00171 <=> D-Glucose + G00010 (R05980, EC 3.2.1.207). Catalysed by mannosyl-oligosaccharide alpha-1,3-glucosidase: GANAB (142045632).
(3) (Glc)1 (GlcNAc)2 (Man)9 (Asn)1 <=> (GlcNAc)2 (Man)9 (Asn)1. H2O + G00010 <=> D-Glucose + G00011 (R05981, EC 3.2.1.207). Catalysed by mannosyl-oligosaccharide alpha-1,3-glucosidase: GANAB.
(4) (GlcNAc)2 (Man)9 (Asn)1 <=> (GlcNAc)2 (Man)8 (Asn)1. H2O + G00011 <=> D-Mannose + G10694 (R06722, EC 3.2.1.209). Catalysed by endoplasmic reticulum Man9GlcNAc2 1,2-alpha-mannosidase: MAN1B1 (142043738).
(5) (GlcNAc)2 (Man)8 (Asn)1 <=> (GlcNAc)2 (Man)5 (Asn)1. G10694 + 3 H2O <=> G00012 + 3 D-Mannose (R12479, EC 3.2.1.113). Catalysed by mannosyl-oligosaccharide alpha-1,2-mannosidase: MAN1A2 (142033908), MAN1A1 (142039848), MAN1C1 (142040137).

Reaction sequence 32 (genes listed for only part of it):
(1) Keratan sulfate <=> (Gal)2 (GlcNAc)2 (S)3. Reaction R07805.
(2) (Gal)2 (GlcNAc)2 (S)3 <=> (Gal)2 (GlcNAc)2 (S)2. G01945 + H2O <=> G01977 + Sulfate (R07806, EC 3.1.6.4). Catalysed by N-acetylgalactosamine-6-sulfatase: GALNS (142036553).
(3) (Gal)2 (GlcNAc)2 (S)2 <=> (Gal)1 (GlcNAc)2 (S)2. G01977 + H2O <=> G13073 + D-Galactose (R07807, EC 3.2.1.23). Catalysed by beta-galactosidase: GLB1 (142043959).
(4) (Gal)1 (GlcNAc)2 (S)2 <=> (Gal)1 (GlcNAc)2 (S)1. G13073 + H2O <=> G13074 + Sulfate (R07808, EC 3.1.6.14). Catalysed by N-acetylglucosamine-6-sulfatase: GNS.
(5) (Gal)1 (GlcNAc)2 (S)1 <=> (Gal)1 (GlcNAc)1 (S)1. G13074 + H2O <=> G01391 + N-Acetyl-D-glucosamine (R07809, EC 3.2.1.52). Catalysed by hexosaminidase: HEXB (142026770), HEXA (142039244).
  Alternative to steps 4-5: (Gal)1 (GlcNAc)2 (S)2 <=> (Gal)1 (GlcNAc)1 (S)1. G13073 + H2O <=> G01391 + N-Acetyl-D-glucosamine 6-sulfate (R07810, EC 3.2.1.52). Catalysed by hexosaminidase: HEXB, HEXA.

Reaction sequence 33:
(1) GTP <=> (8S)-3',8-Cyclo-7,8-dihydroguanosine 5'-triphosphate. GTP + S-Adenosyl-L-methionine + Reduced acceptor <=> (8S)-3',8-Cyclo-7,8-dihydroguanosine 5'-triphosphate + 5'-Deoxyadenosine + L-Methionine + Acceptor (R09394, EC 4.1.99.22). Catalysed by GTP 3',8-cyclase / cyclic pyranopterin monophosphate synthase: MOCS1 (142038003).
(2) (8S)-3',8-Cyclo-7,8-dihydroguanosine 5'-triphosphate <=> Precursor Z. (8S)-3',8-Cyclo-7,8-dihydroguanosine 5'-triphosphate + H2O <=> Precursor Z + Diphosphate (R11372, EC 4.6.1.17). Catalysed by GTP 3',8-cyclase / cyclic pyranopterin monophosphate synthase: MOCS1.
(3) Precursor Z <=> Molybdopterin. Precursor Z + 2 Thiocarboxy-[sulfur-carrier protein] <=> Molybdopterin + 2 Sulfur-carrier protein (R09395, EC 2.8.1.12). Catalysed by molybdopterin synthase catalytic subunit: 142027116.
(4) Molybdopterin <=> Adenylated molybdopterin. ATP + Molybdopterin <=> Diphosphate + Adenylated molybdopterin (R09726, EC 2.7.7.75). Catalysed by gephyrin: GPHN (142032164).
(5) Adenylated molybdopterin <=> Molybdoenzyme molybdenum cofactor. Adenylated molybdopterin + Molybdate <=> Molybdoenzyme molybdenum cofactor + AMP + H2O (R09735, EC 2.10.1.1). Catalysed by gephyrin: GPHN.

Reaction sequence 34 (genes listed for only part of it):
(1) UDP <=> dUDP. Reaction R02018 (RRM1, RRM2B, RRM2), as in step 7 of reaction sequence 10.
(2) dUDP <=> dUTP. Reaction R02331 (NME4, NME3, NME6, NME7, 142038730, 142038731, AK9), as in step 8 of reaction sequence 10.
(3) dUTP <=> dUMP. dUTP + H2O <=> dUMP + Diphosphate (R02100, EC 3.6.1.23). Catalysed by dUTP diphosphatase: DUT (142039071).
(4) dUMP <=> dTMP. Reaction R02101 or R06613.
(5) dTMP <=> dTDP. ATP + dTMP <=> ADP + dTDP (R02094, EC 2.7.4.9). Catalysed by dTMP kinase: DTYMK (142032912).
(6) dTDP <=> dTTP. ATP + dTDP <=> ADP + dTTP (R02093, EC 2.7.4.6). Catalysed by nucleoside-diphosphate kinase: NME4, NME3, NME6, NME7, 142038730, 142038731; adenylate/nucleoside-diphosphate kinase: AK9.

Reaction sequence 35 (genes listed for only part of it):
(1) UDP-N-acetyl-alpha-D-glucosamine <=> N-Acetyl-D-mannosamine. UDP-N-acetyl-alpha-D-glucosamine + H2O <=> N-Acetyl-D-mannosamine + UDP (R00414, EC 3.2.1.183). Catalysed by bifunctional UDP-N-acetylglucosamine 2-epimerase / N-acetylmannosamine kinase: GNE (142027222).
(2) N-Acetyl-D-mannosamine <=> N-Acetyl-D-mannosamine 6-phosphate. ATP + N-Acetyl-D-mannosamine <=> ADP + N-Acetyl-D-mannosamine 6-phosphate (R02705, EC 2.7.1.60). Catalysed by bifunctional UDP-N-acetylglucosamine 2-epimerase / N-acetylmannosamine kinase: GNE.
(3) N-Acetyl-D-mannosamine 6-phosphate <=> N-Acetylneuraminate 9-phosphate. N-Acetylneuraminate 9-phosphate + Orthophosphate <=> N-Acetyl-D-mannosamine 6-phosphate + Phosphoenolpyruvate + H2O (R04435, EC 2.5.1.56, 2.5.1.57). Catalysed by sialic acid synthase: NANS (142027225).
(4) N-Acetylneuraminate 9-phosphate <=> N-Acetylneuraminate. N-Acetylneuraminate 9-phosphate + H2O <=> N-Acetylneuraminate + Orthophosphate (R01805, EC 3.1.3.29). Catalysed by N-acylneuraminate-9-phosphatase: NANP (142038079).
(5) N-Acetylneuraminate <=> CMP-N-acetylneuraminate. CTP + N-Acetylneuraminate <=> Diphosphate + CMP-N-acetylneuraminate (R01117, EC 2.7.7.43). Catalysed by N-acylneuraminate/3-deoxy-D-glycero-D-galacto-nononate cytidylyltransferase: CMAS (142042027).
(6) CMP-N-acetylneuraminate <=> CMP-N-glycoloylneuraminate. Reaction R01115.

Reaction sequence 36:
(1) Pregnenolone <=> 17alpha-Hydroxypregnenolone. Pregnenolone + [Reduced NADPH---hemoprotein reductase] + Oxygen <=> 17alpha-Hydroxypregnenolone + [Oxidized NADPH---hemoprotein reductase] + H2O (R03783, EC 1.14.14.19). Catalysed by steroid 17alpha-monooxygenase / 17alpha-hydroxyprogesterone deacetylase: CYP17A1 (142030684).
(2) 17alpha-Hydroxypregnenolone <=> Dehydroepiandrosterone. 17alpha-Hydroxypregnenolone + [Reduced NADPH---hemoprotein reductase] + Oxygen <=> Dehydroepiandrosterone + Acetate + [Oxidized NADPH---hemoprotein reductase] + H2O (R08517, EC 1.14.14.32). Catalysed by steroid 17alpha-monooxygenase / 17alpha-hydroxyprogesterone deacetylase: CYP17A1.
(3) Dehydroepiandrosterone <=> Androstenedione. Dehydroepiandrosterone + NAD+ <=> Androstenedione + NADH + H+ (R01837, EC 1.1.1.145, 5.3.3.1). Catalysed by 3beta-hydroxy-Delta5-steroid dehydrogenase / steroid Delta-isomerase: 142034072.
(4) Androstenedione <=> Testosterone. Testosterone + NAD+ <=> Androstenedione + NADH + H+ (R01836, EC 1.1.1.239). Catalysed by 17beta-estradiol 17-dehydrogenase / 3alpha(17beta)-hydroxysteroid dehydrogenase (NAD+): HSD17B2 (142036240); 17beta-estradiol 17-dehydrogenase / 3alpha(17beta)-hydroxysteroid dehydrogenase (NAD+) / 3-oxoacyl-[acyl-carrier protein] reductase alpha subunit: HSD17B8 (142026267).
(5) Testosterone <=> Dihydrotestosterone. Dihydrotestosterone + NADP+ <=> Testosterone + NADPH + H+ (R02497, EC 1.3.1.22). Catalysed by 3-oxo-5-alpha-steroid 4-dehydrogenase 2: SRD5A2 (142037592); 3-oxo-5-alpha-steroid 4-dehydrogenase 3 / polyprenol reductase: SRD5A3 (142030220).

Reaction sequence 37:
(1) L-Tyrosine <=> 3-Iodo-L-tyrosine. Hydroiodic acid + 3-Iodo-L-tyrosine <=> Iodine + L-Tyrosine (R03539, EC 1.11.1.8). Catalysed by thyroid peroxidase: TPO (142041216).
(2) 3-Iodo-L-tyrosine <=> 3,5-Diiodo-L-tyrosine. Hydroiodic acid + 3,5-Diiodo-L-tyrosine <=> 3-Iodo-L-tyrosine + Iodine (R03973, EC 1.11.1.8). Catalysed by thyroid peroxidase: TPO.
(3) 3,5-Diiodo-L-tyrosine <=> Triiodothyronine. 3-Iodo-L-tyrosine + 3,5-Diiodo-L-tyrosine + Hydrogen peroxide <=> Triiodothyronine + Dehydroalanine + 2 H2O (R03953, EC 1.11.1.8). Catalysed by thyroid peroxidase: TPO.
(4) From the product of step 2: 3,5-Diiodo-L-tyrosine <=> Thyroxine. 2 3,5-Diiodo-L-tyrosine + Hydrogen peroxide <=> Thyroxine + Dehydroalanine + 2 H2O (R03208, EC 1.11.1.8). Catalysed by thyroid peroxidase: TPO.

Reaction sequence 38 (genes listed for only part of it):
(1) Uracil <=> 5,6-Dihydrouracil. 5,6-Dihydrouracil + NADP+ <=> Uracil + NADPH + H+ (R00978, EC 1.3.1.2). Catalysed by dihydropyrimidine dehydrogenase (NADP+): DPYD (142036031).
(2) 5,6-Dihydrouracil <=> 3-Ureidopropionate. Reaction R02269.
(3) 3-Ureidopropionate <=> beta-Alanine. 3-Ureidopropionate + H2O <=> beta-Alanine + CO2 + Ammonia (R00905, EC 3.5.1.6). Catalysed by beta-ureidopropionase: UPB1 (142037344).
(4) New starting compound: Thymine <=> (R)-5,6-Dihydrothymine. (R)-5,6-Dihydrothymine + NADP+ <=> Thymine + NADPH + H+ (R01415, EC 1.3.1.2). Catalysed by dihydropyrimidine dehydrogenase (NADP+): DPYD.
(5) (R)-5,6-Dihydrothymine <=> (R)-3-Ureidoisobutyrate. Reaction R03055.
(6) (R)-3-Ureidoisobutyrate <=> (R)-3-Amino-2-methylpropanoate. (R)-3-Ureidoisobutyrate + H2O <=> (R)-3-Amino-2-methylpropanoate + CO2 + Ammonia (R04666, EC 3.5.1.6). Catalysed by beta-ureidopropionase: UPB1.

Reaction sequence 39:
(1) IMP <=> N6-(1,2-Dicarboxyethyl)-AMP. GTP + IMP + L-Aspartate <=> GDP + Orthophosphate + N6-(1,2-Dicarboxyethyl)-AMP (R01135, EC 6.3.4.4). Catalysed by adenylosuccinate synthase: ADSS1 (142031894), ADSS2 (142038117).
(2) N6-(1,2-Dicarboxyethyl)-AMP <=> AMP. N6-(1,2-Dicarboxyethyl)-AMP <=> Fumarate + AMP (R01083, EC 4.3.2.2). Catalysed by adenylosuccinate lyase: ADSL (142041755).
(3) AMP => ADP. ATP + AMP <=> 2 ADP (R00127, EC 2.7.4.3). Catalysed by adenylate kinase: AK2 (142040093); adenylate kinase: AK6 (142027504); adenylate/nucleoside-diphosphate kinase: AK9. Alternatively: Nucleoside triphosphate + AMP <=> NDP + ADP (R00333, EC 2.7.4.10). Catalysed by nucleoside-triphosphate--adenylate kinase: AK3 (142027335).
(4) ADP <=> ATP. ATP + NDP <=> ADP + Nucleoside triphosphate (R00331, EC 2.7.4.6). Catalysed by nucleoside-diphosphate kinase: NME4, NME3, NME6, NME7, 142038730, 142038731; adenylate/nucleoside-diphosphate kinase: AK9.

Reaction sequence 40:
(1) 1-Phosphatidyl-D-myo-inositol <=> 1-Phosphatidyl-1D-myo-inositol 4-phosphate. ATP + 1-Phosphatidyl-D-myo-inositol <=> ADP + 1-Phosphatidyl-1D-myo-inositol 4-phosphate (R03361, EC 2.7.1.67). Catalysed by phosphatidylinositol 4-kinase A: PI4KA (142037309); phosphatidylinositol 4-kinase B: PI4KB (142036937).
(2) 1-Phosphatidyl-1D-myo-inositol 4-phosphate <=> 1-Phosphatidyl-D-myo-inositol 4,5-bisphosphate. ATP + 1-Phosphatidyl-1D-myo-inositol 4-phosphate <=> ADP + 1-Phosphatidyl-D-myo-inositol 4,5-bisphosphate (R03469, EC 2.7.1.68). Catalysed by 1-phosphatidylinositol-4-phosphate 5-kinase: PIP5K1B (142027228), PIP5K1C (142035774), 142036206.
(3) 1-Phosphatidyl-D-myo-inositol 4,5-bisphosphate <=> D-myo-Inositol 1,4,5-trisphosphate. 1-Phosphatidyl-D-myo-inositol 4,5-bisphosphate + H2O <=> D-myo-Inositol 1,4,5-trisphosphate + 1,2-Diacyl-sn-glycerol (R03435, EC 3.1.4.11). Catalysed by phosphatidylinositol phospholipase C, gamma-1: 142029347, PLCG1 (142045636); phosphatidylinositol phospholipase C, delta: PLCD4 (142031361), PLCD3 (142034610), PLCD1 (142038768); phosphatidylinositol phospholipase C, beta: PLCB1 (142034356), PLCB4 (142034357), PLCB2 (142040506), PLCB3 (142045706); phosphatidylinositol phospholipase C, gamma-2: PLCG2 (142036604); phosphatidylinositol phospholipase C, epsilon: PLCE1 (142030235); phosphatidylinositol phospholipase C, zeta: PLCZ1 (142041740); phosphatidylinositol phospholipase C, eta: PLCH2 (142030804), PLCH1 (142033292).
(4) D-myo-Inositol 1,4,5-trisphosphate <=> 1D-myo-Inositol 1,3,4,5-tetrakisphosphate. ATP + D-myo-Inositol 1,4,5-trisphosphate <=> ADP + 1D-myo-Inositol 1,3,4,5-tetrakisphosphate (R03433, EC 2.7.1.127). Catalysed by 1D-myo-inositol-triphosphate 3-kinase: ITPKA (142032254), ITPKB (142037867).

Reaction sequence 41:
(1) L-Tryptophan <=> 5-Hydroxy-L-tryptophan. Tetrahydrobiopterin + L-Tryptophan + Oxygen <=> 5-Hydroxy-L-tryptophan + Dihydrobiopterin + H2O (R01814, EC 1.14.16.4). Catalysed by tryptophan 5-monooxygenase: TPH1 (142039930), TPH2 (142044894).
(2) 5-Hydroxy-L-tryptophan <=> Serotonin. 5-Hydroxy-L-tryptophan <=> Serotonin + CO2 (R02701, EC 4.1.1.28). Catalysed by aromatic-L-amino-acid/L-tryptophan decarboxylase: DDC.
(3) Serotonin <=> N-Acetylserotonin. Acetyl-CoA + Serotonin <=> CoA + N-Acetylserotonin (R02911, EC 2.3.1.87). Catalysed by arylalkylamine N-acetyltransferase: AANAT (142038496).
(4) N-Acetylserotonin <=> Melatonin. S-Adenosyl-L-methionine + N-Acetylserotonin <=> S-Adenosyl-L-homocysteine + Melatonin (R03130, EC 2.1.1.4). Catalysed by acetylserotonin O-methyltransferase: ASMT (142044762).

Reaction sequence 42:
(1) beta-D-Glucose 6-phosphate <=> D-Glucono-1,5-lactone 6-phosphate. beta-D-Glucose 6-phosphate + NADP+ <=> D-Glucono-1,5-lactone 6-phosphate + NADPH + H+ (R02736, EC 1.1.1.363, 1.1.1.49). Catalysed by hexose-6-phosphate dehydrogenase: H6PD (142030874).
(2) D-Glucono-1,5-lactone 6-phosphate <=> 6-Phospho-D-gluconate. D-Glucono-1,5-lactone 6-phosphate + H2O <=> 6-Phospho-D-gluconate (R02035, EC 3.1.1.31). Catalysed by 6-phosphogluconolactonase: PGLS (142029944); hexose-6-phosphate dehydrogenase: H6PD.
(3) 6-Phospho-D-gluconate <=> D-Ribulose 5-phosphate. 6-Phospho-D-gluconate + NADP+ <=> D-Ribulose 5-phosphate + CO2 + NADPH + H+ (R01528, EC 1.1.1.44). Catalysed by 6-phosphogluconate dehydrogenase: PGD (142030888). Alternatively: 6-Phospho-D-gluconate + NAD+ <=> D-Ribulose 5-phosphate + CO2 + NADH + H+ (R10221, EC 1.1.1.343). Catalysed by 6-phosphogluconate dehydrogenase: PGD.

Reaction sequence 43 (genes listed for only part of it):
(1) D-Fructose 6-phosphate + D-Glyceraldehyde 3-phosphate <=> D-Erythrose 4-phosphate + D-Xylulose 5-phosphate (R01067, EC 2.2.1.1). Catalysed by transketolase: TKT (142042575).
(2) D-Erythrose 4-phosphate + D-Fructose 6-phosphate <=> Sedoheptulose 7-phosphate + D-Glyceraldehyde 3-phosphate. Sedoheptulose 7-phosphate + D-Glyceraldehyde 3-phosphate <=> D-Erythrose 4-phosphate + D-Fructose 6-phosphate (R08575, EC 2.2.1.2). Catalysed by transaldolase: TALDO1 (142040500).
(3) Sedoheptulose 7-phosphate + D-Glyceraldehyde 3-phosphate <=> D-Ribose 5-phosphate + D-Xylulose 5-phosphate (R01641, EC 2.2.1.1). Catalysed by transketolase: TKT.
(4) D-Xylulose 5-phosphate <=> D-Ribulose 5-phosphate. Reaction R01529.
(5) D-Ribulose 5-phosphate <=> D-Ribose 5-phosphate. D-Ribose 5-phosphate <=> D-Ribulose 5-phosphate (R01056, EC 5.3.1.6). Catalysed by ribose 5-phosphate isomerase A: RPIA (142040445).

Reaction sequence 44:
(1) N-Acylsphingosine <=> Galactosylceramide. UDP-alpha-D-galactose + N-Acylsphingosine <=> UDP + Galactosylceramide (R01500, EC 2.4.1.47). Catalysed by ceramide galactosyltransferase: 142030642, UGT8 (142035465).
(2) Galactosylceramide <=> Sulfatide. 3'-Phosphoadenylyl sulfate + Galactosylceramide <=> Adenosine 3',5'-bisphosphate + Sulfatide (R04017, EC 2.8.2.11). Catalysed by galactosylceramide sulfotransferase: GAL3ST1 (142037461).
(3) New starting compound: 1-Alkyl-2-acylglycerol <=> Galactosyl-1-alkyl-2-acylglycerol. 1-Alkyl-2-acylglycerol + UDP-alpha-D-galactose <=> Galactosyl-1-alkyl-2-acylglycerol + UDP (R10804, EC 2.4.1.47). Catalysed by ceramide galactosyltransferase: 142030642, UGT8.
(4) Galactosyl-1-alkyl-2-acylglycerol <=> Seminolipid. 3'-Phosphoadenylyl sulfate + Galactosyl-1-alkyl-2-acylglycerol <=> Adenosine 3',5'-bisphosphate + Seminolipid (R10805, EC 2.8.2.11). Catalysed by galactosylceramide sulfotransferase: GAL3ST1.

Reaction sequence 45 (genes listed for only part of it):
(1) Dermatan sulfate <=> (GalNAc)2 (GlcA)1 (LIdoA)1 (S)3. Reaction R07820.
(2) (GalNAc)2 (GlcA)1 (LIdoA)1 (S)3 <=> (GalNAc)2 (GlcA)1 (LIdoA)1 (S)2. G13041 + H2O <=> G13042 + Sulfate (R07821, EC 3.1.6.13). Catalysed by iduronate 2-sulfatase: IDS.
(3) (GalNAc)2 (GlcA)1 (LIdoA)1 (S)2 <=> (GalNAc)2 (GlcA)1 (S)2. G13042 + H2O <=> G12336 + L-Iduronic acid (R07822, EC 3.2.1.76). Catalysed by L-iduronidase: IDUA.
(4) (GalNAc)2 (GlcA)1 (S)2 <=> (GalNAc)2 (GlcA)1 (S)1. G12336 + H2O <=> G13043 + Sulfate (R07823, EC 3.1.6.12). Catalysed by arylsulfatase B: ARSB (142027489).
(5) (GalNAc)2 (GlcA)1 (S)1 <=> DWA-2. G13043 + H2O <=> DWA-2 + N-Acetylgalactosamine (R07824, EC 3.2.1.35). Catalysed by hyaluronoglucosaminidase: HYAL4 (142030468), SPAM1 (142030555), 142030556, HYAL3 (142042705), HYAL2 (142042725), HYAL1 (142042821).

Reaction sequence 46:
(1) Acetyl-CoA <=> Malonyl-CoA. ATP + Acetyl-CoA + HCO3- <=> ADP + Orthophosphate + Malonyl-CoA (R00742, EC 6.4.1.2). Catalysed by acetyl-CoA carboxylase / biotin carboxylase 2: ACACB (142037137); acetyl-CoA carboxylase / biotin carboxylase 1: ACACA (142033205).
(2) Malonyl-CoA <=> Malonyl-[acyl-carrier protein]. Malonyl-CoA + Acyl-carrier protein <=> CoA + Malonyl-[acyl-carrier protein] (R01626, EC 2.3.1.85). Catalysed by fatty acid synthase, animal type: FASN.
(3) From the substrate of step 1: Acetyl-CoA <=> Acetyl-[acyl-carrier protein]. Acetyl-CoA + Acyl-carrier protein <=> CoA + Acetyl-[acyl-carrier protein] (R01624, EC 2.3.1.85). Catalysed by fatty acid synthase, animal type: FASN.
(4) Acetyl-[acyl-carrier protein] + Malonyl-[acyl-carrier protein] <=> Acetoacetyl-[acp]. Reaction R04355 (FASN, OXSM), as in step 1 of reaction sequence 1.

Reaction sequence 47:
(1) sn-Glycerol 3-phosphate <=> 1-Acyl-sn-glycerol 3-phosphate. sn-Glycerol 3-phosphate + Acyl-CoA <=> 1-Acyl-sn-glycerol 3-phosphate + CoA (R00851, EC 2.3.1.15). Catalysed by glycerol-3-phosphate O-acyltransferase 1/2: GPAM (142030355), 142037664.

This pathway is Metabolic pathways - Buteo buteo (common buzzard).
KEGG pathway bbut01100
